Tryptophan metabolism in an organism or community that the file does not name
Subsystem of sma_target_model_sco (kaist-sbml/gem), a genome-scale metabolic model of an organism or community that the file does not name. It holds 6 reactions and 14 genes.

- aminocarboxymuconate semialdehyde + H+ ⇌ 2-aminomuconic 6-semialdehyde + CO2 in the cytoplasm. 2-Amino-3-carboxymuconate semialdehyde carboxy-lyase, encoded by SAP1_RS07700 or SAP1_RS33220 or SAP1_RS33215 or SAP1_RS19920 or SAP1_RS32590 or SAP1_RS21785 or SAP1_RS37520 or SAP1_RS19730 or SAP1_RS18605 or SAP1_RS07520.
- 5-hydroxy-N-formylkynurenine + H2O ⇌ H+ + 5-hydroxy-L-kynurenine + Formate in the cytoplasm. Aryl-formylamine amidohydrolase, encoded by SAP1_RS19900.
- L-Kynurenine + H+ + Formate ⇌ H2O + L-Formylkynurenine in the cytoplasm. N-Formyl-L-kynurenine amidohydrolase, encoded by SAP1_RS19900.
- N-Formylanthranilate + H2O ⇌ H+ + Anthranilate + Formate in the cytoplasm. N-Formylanthranilate amidohydrolase, encoded by SAP1_RS19900.
- O2 + L-Tryptophan ⇌ H2O + CO2 + indole-3-acetamide in the cytoplasm. L-tryptophan:oxygen 2-oxidoreductase (decarboxylating), encoded by SAP1_RS35515.
- H2O + indole-3-acetamide ⇌ Ammonium + (indol-3-yl)acetate in the cytoplasm. Indole-3-acetamide amidohydrolase, encoded by SAP1_RS37820 or SAP1_RS34500.

Genes: SAP1_RS37820, SAP1_RS34500, SAP1_RS07700, SAP1_RS33220, SAP1_RS33215, SAP1_RS19920, SAP1_RS32590, SAP1_RS21785, SAP1_RS37520, SAP1_RS19730, SAP1_RS18605, SAP1_RS07520, SAP1_RS19900, SAP1_RS35515